A KEGG organism pathway
Organism: Actinomyces sp. oral taxon 414 (Prokaryotes > Bacteria > Actinomycetota > Actinomyces)
Derived from the reference map by orthology, which does not show that the pathway is active here.

Reactions
- L-Selenocysteine => L-Alanine + Hydrogen selenide. L-Selenocysteine + Reduced acceptor <=> Hydrogen selenide + L-Alanine + Acceptor (R03599, EC 4.4.1.16). Catalysed by cysteine desulfurase / selenocysteine lyase: AM609_07715.
- L-Selenocystathionine => Selenohomocysteine. L-Selenocystathionine + H2O <=> Selenohomocysteine + Ammonia + Pyruvate (R04941, EC 4.4.1.13). Catalysed by cysteine-S-conjugate beta-lyase: AM609_04280, AM609_15045.
- Selenohomocysteine => L-Selenomethionine. Selenohomocysteine + 5-Methyltetrahydropteroyltri-L-glutamate <=> L-Selenomethionine + Tetrahydropteroyltri-L-glutamate (R09365, EC 2.1.1.14). Catalysed by 5-methyltetrahydropteroyltriglutamate--homocysteine methyltransferase: AM609_00255, AM609_04040.
- L-Selenomethionine => Selenomethionyl-tRNA(Met). ATP + L-Selenomethionine + tRNA(Met) <=> AMP + Diphosphate + Selenomethionyl-tRNA(Met) (R04773, EC 6.1.1.10). Catalysed by methionyl-tRNA synthetase: AM609_11300.
- Selenite => Hydrogen selenide. Hydrogen selenide + 3 NADP+ + 3 H2O <=> Selenite + 3 NADPH + 5 H+ (R03596, EC 1.8.1.9). Catalysed by thioredoxin reductase (NADPH): AM609_14280.
- Methylselenic acid => Methaneselenol. 2 NADPH + 2 H+ + Methylselenic acid <=> 2 NADP+ + 2 H2O + Methaneselenol (R09372, EC 1.8.1.9). Catalysed by thioredoxin reductase (NADPH): AM609_14280.

Name of this pathway: Selenocompound metabolism - Actinomyces sp. oral taxon 414
KEGG pathway acq00450
Class: Metabolism > Metabolism of other amino acids
